One subsystem of Path2Models BMID000000140668, a genome-scale metabolic model of Arthrobacter aurescens (strain TC1): 9 reactions and 19 genes.
The model assigns no subsystems; reactions are grouped by the KEGG pathway of their KEGG reaction, so a group may be only a fragment of its pathway. Arrows are two-way because the pipeline did not curate directions.

1. L-Alanine:NAD+ oxidoreductase (deaminating), EC 1.4.1.1
   H2O + L-alanine zwitterion + NAD(+) ⇌ H(+) + NADH(2-) + NH4(+) + pyruvate  (intracellular)
   Genes: AAur_3870 or AAur_pTC10072 or AAur_pTC20204 or AAur_2813 or AAur_3518 or AAur_3618 or MetaCyc_GI59_3692_MONOMER or MetaCyc_GI59_4709_MONOMER or MetaCyc_GI59_4280_MONOMER or MetaCyc_GI59_3869_MONOMER

2. L-glutamate:NAD+ oxidoreductase (deaminating), EC 1.4.1.2, 1.4.1.3, 1.4.1.4
   H2O + NAD(+) + L-glutamate ⇌ H(+) + NADH(2-) + NH4(+) + 2-oxoglutarate  (intracellular)
   Genes: AAur_3325 or AAur_1564 or AAur_1842 or AAur_1843

3. Taurine, 2-oxoglutarate:O2 oxidoreductase (sulfite-forming), EC 1.14.11.17
   CO(2) + ammonioacetaldehyde + succinate(2-) + HSO(3)(-) ⇌ 2-oxoglutarate + taurine + dioxygen  (intracellular)
   Genes: AAur_3009 or MetaCyc_GI59_3008_MONOMER

4. taurine:2-oxoglutarate aminotransferase, EC 2.6.1.55
   2-oxoglutarate + taurine ⇌ sulfoacetaldehyde + L-glutamate  (intracellular)
   Genes: AAur_1939

5. 3-Sulfo-L-alanine carboxy-lyase (taurine-forming), EC 4.1.1.-, 4.1.1.15, 4.1.1.29
   H(+) + L-cysteate(1-) ⇌ CO(2) + taurine  (intracellular)
   Genes: AAur_3971

6. 3-Sulfino-L-alanine carboxy-lyase, EC 4.1.1.15, 4.1.1.29
   H(+) + 3-sulfino-L-alanine ⇌ CO(2) + hypotaurine zwitterion  (intracellular)
   Genes: AAur_3971

7. (5-L-glutamyl)-peptide:taurine 5-glutamyltransferase, EC 2.3.2.2
   taurine + (5-L-Glutamyl)-peptide ⇌ a peptide + 5-Glutamyl-taurine  (intracellular)
   Genes: AAur_3482

8. acetyl-CoA:phosphate acetyltransferase, EC 2.3.1.8
   CoA + acetyl phosphate(2-) ⇌ acetyl-CoA(4-) + phosphate  (intracellular)

9. ATP:acetate phosphotransferase, EC 2.7.2.1, 2.7.2.15
   acetyl phosphate(2-) + ADP ⇌ acetate + ATP  (intracellular)

Subsystem: Taurine and hypotaurine metabolism